phosphatidylcholine biosynthesis I in an organism or community that the file does not name
Subsystem of L_lactis_310 (DriesClose/Validation-PaRMMoSaHN), a genome-scale metabolic model of an organism or community that the file does not name. It holds 7 reactions and 2 genes.

reaction | equation | compartment | EC | gene rule | PMID
ATP:choline phosphotransferase | ATP + Choline → H+ + ADP + Phosphocholine | cytosol | 2.7.1.32 | MAHDIM_04490 | -
CTP:choline-phosphate cytidylyltransferase | CTP + Phosphocholine ⇌ PPi + CDPcholine | cytosol | 2.7.7.15 | - | -
CDP-choline:1,2-diacyl-sn-glycerol cholinephosphotransferase | CDPcholine + 1,2-Diacyl-sn-glycerol → H+ + CMP + Lecithin | cytosol | 2.7.8.2, 2.7.8.16 | MAHDIM_10180 | -
CDP-choline:1-alkyl-2-acetylglycerol cholinephosphotransferase | CDPcholine + 1-Alkyl-2-acetyl-sn-glycerol ⇌ H+ + CMP + 2-Acetyl-1-alkyl-sn-glycero-3-phosphocholine | cytosol | 2.7.8.2, 2.7.8.16 | MAHDIM_10180 | -
rxn07266 | CDPcholine + 1-Alkyl-2-acylglycerol ⇌ H+ + CMP + 1-Radyl-2-acyl-sn-glycero-3-phosphocholine | cytosol | 2.7.8.2, 2.7.8.16 | MAHDIM_10180 | -
CTP:choline-phosphate cytidylyltransferase | CTP + 2-Trimethylaminoethylphosphonate ⇌ PPi + CMP-2-trimethylaminoethylphosphonate | cytosol | 2.7.7.15 | - | -
CMP-N-trimethyl-2-aminoethylphosphonate:1,2-diacylglycerol cholinephosphotransferase | CMP-2-trimethylaminoethylphosphonate + 1,2-Diacyl-sn-glycerol ⇌ H+ + CMP + Diacylglyceryl-2-trimethylaminoethylphosphonate | cytosol | 2.7.8.2, 2.7.8.16 | MAHDIM_10180 | -